Murein Recycling in Escherichia coli str. K-12 substr. MG1655
Subsystem of m9-EX_fru_e:10.0-deletion_CraContext_Model (extrevaro/e-merlin), a genome-scale metabolic model of Escherichia coli str. K-12 substr. MG1655. It holds 26 reactions and 20 genes.
The model file names no subsystems; reactions are grouped by the subsystem or pathway that their identifiers have in BiGG, VMH, KEGG or MetaCyc, so a group may be only a fragment of its pathway.

reaction | equation | compartment | EC | gene rule | PMID
ACGAMK: N-acetylglucosamine kinase | N-Acetyl-D-glucosamine + ATP C10H12N5O13P3 => N-Acetyl-D-glucosamine 6-phosphate + ADP C10H12N5O10P2 + H+ | cytosol | 2.7.1.59 | nagK [b1119] | -
AGM4PA: N-Acetyl-D-glucosamine(anhydrous)N-Acetylmuramyl-tetrapeptide amidase | N-Acetyl-D-glucosamine(anhydrous)N-Acetylmuramyl-tetrapeptide + H2O => L-alanine-D-glutamate-meso-2,6-diaminoheptanedioate-D-alanine + N-Acetyl-D-glucosamine(anhydrous)N-Acetylmuramic acid | cytosol | - | ampD [b0110] | -
4PCP: Tetrapeptide L,D-carboxypeptidase | L-alanine-D-glutamate-meso-2,6-diaminoheptanedioate-D-alanine + H2O => L-alanine-D-glutamate-meso-2,6-diaminoheptanedioate + D-Alanine | cytosol | - | ldcA [b1192] | -
LADGMDH: L-alanyl-gamma-D-glutamyl-meso-diaminopimelate hydrolase | L-alanine-D-glutamate-meso-2,6-diaminoheptanedioate + H2O => Meso-2,6-Diaminoheptanedioate + L-alanine-D-glutamate | cytosol | - | mpaA [b1326] | -
ALAGLUE: L-alanyl-gamma-glutamate epimerase | L-alanine-D-glutamate <=> L-alanine-L-glutamate | cytosol | 5.1.1.20 | ycjG [b1325] | -
LALGP: L-alanyl-gamma-L-glutamate peptidase | L-alanine-L-glutamate + H2O => L-Alanine + L-Glutamate | cytosol | 3.4.13.18 | pepD [b0237] | -
UM3PL: UDP-N-acetylmuramate:L-alanyl-gamma-D-glutamyl-meso-diaminopimelate ligase | L-alanine-D-glutamate-meso-2,6-diaminoheptanedioate + ATP C10H12N5O13P3 + UDP-N-acetylmuramate => ADP C10H12N5O10P2 + H+ + Phosphate + UDP-N-acetylmuramoyl-L-alanyl-D-gamma-glutamyl-meso-2,6-diaminopimelate | cytosol | - | mpl [b4233] | -
UM4PL: UDP-N-acetylmuramate:L-alanyl-gamma-D-glutamyl-meso-diaminopimelate-D-alanine ligase | L-alanine-D-glutamate-meso-2,6-diaminoheptanedioate-D-alanine + ATP C10H12N5O13P3 + UDP-N-acetylmuramate => ADP C10H12N5O10P2 + H+ + Phosphate + UDP-N-acetylmuramoyl-L-alanyl-D-gamma-glutamyl-meso-2,6-diaminopimelate-D-alanine | cytosol | - | mpl [b4233] | -
UM4PCP: UDP-N-acetylmuramoyl-L-alanyl-D-gamma-glutamyl-meso-2,6-diaminopimelate-D-alanine L,D-carboxypeptidase | H2O + UDP-N-acetylmuramoyl-L-alanyl-D-gamma-glutamyl-meso-2,6-diaminopimelate-D-alanine => D-Alanine + UDP-N-acetylmuramoyl-L-alanyl-D-gamma-glutamyl-meso-2,6-diaminopimelate | cytosol | - | ldcA [b1192] | -
AGM4PCP: N-Acetyl-D-glucosamine(anhydrous)N-Acetylmuramyl-tetrapeptide L,D-carboxypeptidase | N-Acetyl-D-glucosamine(anhydrous)N-Acetylmuramyl-tetrapeptide + H2O => D-Alanine + N-Acetyl-D-glucosamine(anhydrous)N-Acetylmuramyl-tripeptide | cytosol | - | ldcA [b1192] | -
AGM3PA: N-Acetyl-D-glucosamine(anhydrous)N-Acetylmuramyl-tripeptide amidase | N-Acetyl-D-glucosamine(anhydrous)N-Acetylmuramyl-tripeptide + H2O => L-alanine-D-glutamate-meso-2,6-diaminoheptanedioate + N-Acetyl-D-glucosamine(anhydrous)N-Acetylmuramic acid | cytosol | - | ampD [b0110] | -
AM4PA: Anhydrous-N-Acetylmuramyl-tetrapeptide amidase | 1,6-anhydrous-N-Acetylmuramyl-tetrapeptide + H2O => L-alanine-D-glutamate-meso-2,6-diaminoheptanedioate-D-alanine + 1,6-anhydrous-N-Acetylmuramate | cytosol | - | ampD [b0110] | -
ANHMK: 1,6-anhydrous-N-Acetylmuramate kinase | 1,6-anhydrous-N-Acetylmuramate + ATP C10H12N5O13P3 + H2O => N-acetylmuramate 6-phosphate + ADP C10H12N5O10P2 + H+ | cytosol | - | anmK [b1640] | -
AM4PCP: Anhydrous-N-Acetylmuramyl-tetrapeptide L,D-carboxypeptidase | 1,6-anhydrous-N-Acetylmuramyl-tetrapeptide + H2O => D-Alanine + 1,6-anhydrous-N-Acetylmuramyl-tripeptide | cytosol | - | ldcA [b1192] | -
AM3PA: Anhydrous-N-Acetylmuramyl-tripeptide amidase | 1,6-anhydrous-N-Acetylmuramyl-tripeptide + H2O => L-alanine-D-glutamate-meso-2,6-diaminoheptanedioate + 1,6-anhydrous-N-Acetylmuramate | cytosol | - | ampD [b0110] | -
MLDEP1pp: Murein L,D-endopeptidase (murein3px3p) (periplasm) | H2O + Two disacharide linked murein units, tripeptide crosslinked tripeptide (A2pm->A2pm) (middle of chain) => Two linked disacharide tripeptide murein units (uncrosslinked, middle of chain) | periplasm | - | - | -
MLTGY3pp: Murein lytic transglycosylase (murein3p3p) (periplasm) | Two linked disacharide tripeptide murein units (uncrosslinked, middle of chain) => 2 N-Acetyl-D-glucosamine(anhydrous)N-Acetylmuramyl-tripeptide | periplasm | - | emtA [b1193] or mltF [b2558] or mltB [b2701] or mltA [b2813] or mltC [b2963] or slt [b4392] | -
AGM3PApp: N-Acetyl-D-glucosamine(anhydrous)N-Acetylmuramyl-tripeptide amidase (periplasm) | N-Acetyl-D-glucosamine(anhydrous)N-Acetylmuramyl-tripeptide + H2O => L-alanine-D-glutamate-meso-2,6-diaminoheptanedioate + N-Acetyl-D-glucosamine(anhydrous)N-Acetylmuramic acid | periplasm | - | amiA [b2435] or amiC [b2817] or amiB [b4169] | -
MDDEP2pp: Murein D,D-endopeptidase (murein3px4p) (periplasm) | H2O + Two disacharide linked murein units, tripeptide crosslinked tetrapeptide (A2pm->D-ala) (middle of chain) => Two linked disacharide tetrapeptide and tripeptide murein units (uncrosslinked, middle of chain) | periplasm | - | pbpG [b2134] or mepA [b2328] or dacB [b3182] | -
MLTGY2pp: Murein lytic transglycosylase (murein4p3p) (periplasm) | Two linked disacharide tetrapeptide and tripeptide murein units (uncrosslinked, middle of chain) => N-Acetyl-D-glucosamine(anhydrous)N-Acetylmuramyl-tripeptide + N-Acetyl-D-glucosamine(anhydrous)N-Acetylmuramyl-tetrapeptide | periplasm | - | emtA [b1193] or mltF [b2558] or mltB [b2701] or mltA [b2813] or mltC [b2963] or slt [b4392] | -
AGM4PApp: N-Acetyl-D-glucosamine(anhydrous)N-Acetylmuramyl-tetrapeptide amidase (periplasm) | N-Acetyl-D-glucosamine(anhydrous)N-Acetylmuramyl-tetrapeptide + H2O => L-alanine-D-glutamate-meso-2,6-diaminoheptanedioate-D-alanine + N-Acetyl-D-glucosamine(anhydrous)N-Acetylmuramic acid | periplasm | - | amiA [b2435] or amiC [b2817] or amiB [b4169] | -
MDDEP3pp: Murein D,D-endopeptidase (murein5px4p) (periplasm) | H2O + Two disacharide linked murein units, pentapeptide crosslinked tetrapeptide (A2pm->D-ala) (middle of chain) => Two linked disacharide pentapeptide and tetrapeptide murein units (uncrosslinked, middle of chain) | periplasm | - | pbpG [b2134] or mepA [b2328] or dacB [b3182] | -
MDDEP4pp: Murein D,D-endopeptidase (murein4px4px4p) (periplasm) | H2O + Three disacharide linked murein units (tetrapeptide crosslinked tetrapeptide (A2pm->D-ala) & tetrapeptide corsslinked tetrapeptide (A2pm->D-ala)) (middle of chain) => Three disacharide linked murein units (tetrapeptide crosslinked tetrapeptide (A2pm->D-ala), one uncrosslinked tetrapaptide) (middle of chain) | periplasm | - | pbpG [b2134] or mepA [b2328] or dacB [b3182] | -
MLTGY4pp: Murein lytic transglycosylase (murein4px4p4p) (periplasm) | Three disacharide linked murein units (tetrapeptide crosslinked tetrapeptide (A2pm->D-ala), one uncrosslinked tetrapaptide) (middle of chain) => N-Acetyl-D-glucosamine(anhydrous)N-Acetylmuramyl-tetrapeptide + Two disacharide linked murein units, tetrapeptide corsslinked tetrapeptide (A2pm->D-ala) (middle of chain) | periplasm | - | emtA [b1193] or mltF [b2558] or mltB [b2701] or mltA [b2813] or mltC [b2963] or slt [b4392] | -
MDDEP1pp: Murein D,D-endopeptidase (murein4px4p) (periplasm) | H2O + Two disacharide linked murein units, tetrapeptide corsslinked tetrapeptide (A2pm->D-ala) (middle of chain) => Two linked disacharide tetrapeptide murein units (uncrosslinked, middle of chain) | periplasm | - | pbpG [b2134] or mepA [b2328] or dacB [b3182] | -
MLTGY1pp: Murein lytic transglycosylase (murein4p4p) (periplasm) | Two linked disacharide tetrapeptide murein units (uncrosslinked, middle of chain) => 2 N-Acetyl-D-glucosamine(anhydrous)N-Acetylmuramyl-tetrapeptide | periplasm | - | emtA [b1193] or mltF [b2558] or mltB [b2701] or mltA [b2813] or mltC [b2963] or slt [b4392] | -